One subsystem of GCF_000154205.1_ASM15420v1_genomic (zimmmermann-kogadeeva-group/GEMsembler), a genome-scale metabolic model of an organism or community that the file does not name: 5 reactions and 3 genes.

reaction | equation | compartment | EC | gene rule | PMID
N6-(1,2-dicarboxyethyl)AMP AMP-lyase (fumarate-forming) | Adenylosuccinate ⇌ AMP + Fumarate | cytosol | 4.3.2.2 | NZ_DS362247.1_32254_33594 | -
1-(5'-Phosphoribosyl)-5-amino-4-(N-succinocarboxamide)-imidazole AMP-lyase | SAICAR ⇌ H+ + Fumarate + AICAR | cytosol | 4.3.2.2 | NZ_DS362247.1_32254_33594 | -
10-Formyltetrahydrofolate:5'-phosphoribosyl-5-amino-4-imidazolecarboxamide formyltransferase | 10-Formyltetrahydrofolate + AICAR ⇌ Tetrahydrofolate + FAICAR | cytosol | 2.1.2.3 | NZ_DS362245.1_70575_69073 | -
IMP 1,2-hydrolase (decyclizing) | H2O + IMP ⇌ FAICAR | cytosol | 3.5.4.10 | NZ_DS362245.1_70575_69073 | -
1-(5-Phosphoribosyl)-5-amino-4-carboxyimidazole:L-aspartate ligase (ADP-forming) | ATP + L-Aspartate + 5'-Phosphoribosyl-4-carboxy-5-aminoimidazole → H+ + ADP + Phosphate + SAICAR | cytosol | 6.3.2.6 | NZ_DS362220.1_72697_73509 | -

Genes: NZ_DS362247.1_32254_33594, NZ_DS362245.1_70575_69073, NZ_DS362220.1_72697_73509

Subsystem: IMPSYN-HIGH-HCO3